Cardiolipin Biosynthesis CL(i-13:0/a-15:0/i-17:0/a-21:0) (SMP0055788, PW056705)

Organism: Homo sapiens
Category: Disease

Description
Cardiolipin (CL) is an important component of the inner mitochondrial membrane where it constitutes about 20% of the total lipid composition. It is essential for the optimal function of numerous enzymes that are involved in mitochondrial energy metabolism. (Wikipedia) Cardiolipin biosynthesis occurs mainly in the mitochondria, but there also exists an alternative synthesis route for CDP-diacylglycerol that takes place in the endoplasmic reticulum. This second route may supplement this pathway. All membrane-localized enzymes are coloured dark green in the image. First, dihydroxyacetone phosphate (or glycerone phosphate) from glycolysis is used by the cytosolic enzyme glycerol-3-phosphate dehydrogenase [NAD(+)] to synthesize sn-glycerol 3-phosphate. Second, the mitochondrial outer membrane enzyme glycerol-3-phosphate acyltransferase esterifies an acyl-group to the sn-1 position of sn-glycerol 3-phosphate to form 1-acyl-sn-glycerol 3-phosphate (lysophosphatidic acid or LPA). Third, the enzyme 1-acyl-sn-glycerol-3-phosphate acyltransferase converts LPA into phosphatidic acid (PA or 1,2-diacyl-sn-glycerol 3-phosphate) by esterifying an acyl-group to the sn-2 position of the glycerol backbone. PA is then transferred to the inner mitochondrial membrane to continue cardiolipin synthesis. Fourth, magnesium-dependent phosphatidate cytidylyltransferase catalyzes the conversion of PA into CDP-diacylglycerol. Fifth, CDP-diacylglycerol--glycerol-3-phosphate 3-phosphatidyltransferase synthesizes phosphatidylglycerophosphate (PGP). Sixth, phosphatidylglycerophosphatase and protein-tyrosine phosphatase dephosphorylates PGP to form phosphatidylglycerol (PG). Last, cardiolipin synthase catalyzes the synthesis of cardiolipin by transferring a phosphatidyl group from a second CDP-diacylglycerol to PG. It requires a divalent metal cation cofactor. Newly synthesized cardiolipins undergo remodeling, a process carried out by the enzyme tafazzin. A mutated tafazzin gene disrupts this post-synthetic remodeling and causes Barth syndrome (BTHS), an X-linked human disease (PMID: 16973164). BTHS patients seem to lack acyl specificity and consequently, many potential cardiolipin species can exist (PMID: 16226238).

Reactions and transport
1. NADH + Dihydroxyacetone phosphate + Hydrogen Ion => NAD + Glycerol 3-phosphate; enzyme: Glycerol-3-phosphate dehydrogenase [NAD(+)], cytoplasmic (GPD1)
2. Isotridecanoyl-CoA + Glycerol 3-phosphate => Coenzyme A + LPA(i-13:0/0:0); enzyme: Glycerol-3-phosphate acyltransferase 1, mitochondrial (GPAM)
3. LPA(i-13:0/0:0) + Anteisopentadecanoyl-CoA => Coenzyme A + PA(i-13:0/a-15:0); enzyme: 1-acyl-sn-glycerol-3-phosphate acyltransferase epsilon (AGPAT5)
4. Cytidine triphosphate + PA(i-13:0/a-15:0) => CDP-DG(i-13:0/a-15:0) + Pyrophosphate; enzyme: Phosphatidate cytidylyltransferase 2 (CDS2); EC 2.7.7.41
5. CDP-DG(i-13:0/a-15:0) + Glycerol 3-phosphate => PGP(i-13:0/a-15:0) + Cytidine monophosphate; enzyme: CDP-diacylglycerol--glycerol-3-phosphate 3-phosphatidyltransferase, mitochondrial (PGS1); EC 2.7.8.5
6. PGP(i-13:0/a-15:0) + Water => PG(i-13:0/a-15:0) + Phosphate; enzyme: Phosphatidylglycerophosphatase and protein-tyrosine phosphatase 1 (PTPMT1)
7. PG(i-13:0/a-15:0) + CDP-DG(i-17:0/a-21:0) => Cytidine monophosphate + CL(i-13:0/a-15:0/i-17:0/a-21:0); enzyme: Cardiolipin synthase (CRLS1)

Linked pathways
Glycolysis via Dihydroxyacetone phosphate

Proteins
Phosphatidate cytidylyltransferase 2 (CDS2, O95674); Cardiolipin synthase (CRLS1, Q9UJA2); CDP-diacylglycerol--glycerol-3-phosphate 3-phosphatidyltransferase, mitochondrial (PGS1, Q32NB8); Glycerol-3-phosphate acyltransferase 1, mitochondrial (GPAM, Q9HCL2); Glycerol-3-phosphate dehydrogenase [NAD(+)], cytoplasmic (GPD1, P21695); Phosphatidylglycerophosphatase and protein-tyrosine phosphatase 1 (PTPMT1, Q8WUK0); 1-acyl-sn-glycerol-3-phosphate acyltransferase epsilon (AGPAT5, Q9NUQ2)

Metabolites
Anteisopentadecanoyl-CoA; CDP-DG(i-13:0/a-15:0); CDP-DG(i-17:0/a-21:0); CL(i-13:0/a-15:0/i-17:0/a-21:0); Coenzyme A; Cytidine monophosphate; Cytidine triphosphate; Dihydroxyacetone phosphate; Glycerol 3-phosphate; Hydrogen Ion; Isotridecanoyl-CoA; LPA(i-13:0/0:0); NAD; NADH; PA(i-13:0/a-15:0); PG(i-13:0/a-15:0); PGP(i-13:0/a-15:0); Phosphate; Pyrophosphate; Water

References
PMID 16678169, PMID 21173190, PMID 22409430, PMID 18238778, PMID 16460752, PMID 24549054, PMID 7772607, PMID 14702039, PMID 17974005